Organism: Homo sapiens
Category: Metabolite Pathway / Metabolic

## Description
A triglyceride (TG, triacylglycerol, TAG, or triacylglyceride) is an ester derived from glycerol and three fatty acids. Triglycerides are the main constituents of body fat in humans and other animals, as well as vegetable fat. They are also present in the blood to enable the bidirectional transference of adipose fat and blood glucose from the liver, and are a major component of human skin oils. (Wikipedia) De novo biosynthesis of triglycerides is also known as the phosphatidic acid pathway, and it is mainly associated with the liver and adipose tissue. All membrane-localized enzymes are coloured dark green in the image. First, dihydroxyacetone phosphate (or glycerone phosphate) from glycolysis is used by the cytosolic enzyme glycerol-3-phosphate dehydrogenase [NAD(+)] to synthesize sn-glycerol 3-phosphate. Second, the mitochondrial outer membrane enzyme glycerol-3-phosphate acyltransferase esterifies an acyl-group to the sn-1 position of sn-glycerol 3-phosphate to form 1-acyl-sn-glycerol 3-phosphate (lysophosphatidic acid or LPA). The next three steps are localized to the endoplasmic reticulum membrane. The enzyme 1-acyl-sn-glycerol-3-phosphate acyltransferase converts LPA into phosphatidic acid (1,2-diacyl-sn-glycerol 3-phosphate) by esterifying an acyl-group to the sn-2 position of the glycerol backbone. Next, magnesium-dependent phosphatidate phosphatase catalyzes the conversion of phosphatidic acid into diacylglycerol. Last, the enzyme diacylglycerol O-acyltransferase synthesizes triacylglycerol from diacylglycerol and a fatty acyl-CoA.

## Proteins
Glycerol-3-phosphate acyltransferase 1, mitochondrial (GPAM, Q9HCL2); Glycerol-3-phosphate dehydrogenase [NAD(+)], cytoplasmic (GPD1, P21695); 1-acyl-sn-glycerol-3-phosphate acyltransferase alpha (AGPAT1, Q99943); Diacylglycerol O-acyltransferase 1 (DGAT1, O75907); Phosphatidate phosphatase LPIN1 (LPIN1, Q14693)

## Metabolites
Coenzyme A; DG(18:0/18:1(11Z)/0:0); Dihydroxyacetone phosphate; Glycerol 3-phosphate; Hydrogen Ion; LPA(18:0/0:0); NAD; NADH; PA(18:0/18:1(11Z)); Phosphate; Stearoyl-CoA; TG(18:0/18:1(11Z)/18:0); Water; cis-Vaccenoyl-CoA

## Reactions
1. NADH + Dihydroxyacetone phosphate + Hydrogen Ion => NAD + Glycerol 3-phosphate; enzyme: Glycerol-3-phosphate dehydrogenase [NAD(+)], cytoplasmic (GPD1)
2. Stearoyl-CoA + Glycerol 3-phosphate => Coenzyme A + LPA(18:0/0:0); enzyme: Glycerol-3-phosphate acyltransferase 1, mitochondrial (GPAM)
3. LPA(18:0/0:0) + cis-Vaccenoyl-CoA => Coenzyme A + PA(18:0/18:1(11Z)); enzyme: 1-acyl-sn-glycerol-3-phosphate acyltransferase alpha (AGPAT1)
4. Water + PA(18:0/18:1(11Z)) => DG(18:0/18:1(11Z)/0:0) + Phosphate; enzyme: Phosphatidate phosphatase LPIN1 (LPIN1)
5. Stearoyl-CoA + DG(18:0/18:1(11Z)/0:0) => Coenzyme A + TG(18:0/18:1(11Z)/18:0); enzyme: Diacylglycerol O-acyltransferase 1 (DGAT1)

## Linked pathways
Glycolysis via Dihydroxyacetone phosphate

## References
PMID 18238778, PMID 21873652, PMID 16214399, PMID 8944226, PMID 24549054, PMID 7772607, PMID 14702039, PMID 17974005

Pathway: De Novo Triacylglycerol Biosynthesis TG(18:0/18:1(11Z)/18:0) (SMP0018443, PW019318)